Cardiolipin Biosynthesis CL(20:2(11Z,14Z)/16:1(9Z)/20:3(11Z,14Z,17Z)/18:4(6Z,9Z,12Z,15Z)) (SMP0220924)

Organism: Homo sapiens
Category: Metabolite Pathway / Metabolic

Summary
Cardiolipin (CL) is an important component of the inner mitochondrial membrane where it constitutes about 20% of the total lipid composition. It is essential for the optimal function of numerous enzymes that are involved in mitochondrial energy metabolism (Wikipedia). Cardiolipin biosynthesis occurs mainly in the mitochondria, but there also exists an alternative synthesis route for CDP-diacylglycerol that takes place in the endoplasmic reticulum. This second route may supplement this pathway. All membrane-localized enzymes are coloured dark green in the image. First, dihydroxyacetone phosphate (or glycerone phosphate) from glycolysis is used by the cytosolic enzyme glycerol-3-phosphate dehydrogenase [NAD(+)] to synthesize sn-glycerol 3-phosphate. Second, the mitochondrial outer membrane enzyme glycerol-3-phosphate acyltransferase esterifies an acyl-group to the sn-1 position of sn-glycerol 3-phosphate to form 1-acyl-sn-glycerol 3-phosphate (lysophosphatidic acid or LPA). Third, the enzyme 1-acyl-sn-glycerol-3-phosphate acyltransferase converts LPA into phosphatidic acid (PA or 1,2-diacyl-sn-glycerol 3-phosphate) by esterifying an acyl-group to the sn-2 position of the glycerol backbone. PA is then transferred to the inner mitochondrial membrane to continue cardiolipin synthesis. Fourth, magnesium-dependent phosphatidate cytidylyltransferase catalyzes the conversion of PA into CDP-diacylglycerol. Fifth, CDP-diacylglycerol--glycerol-3-phosphate 3-phosphatidyltransferase synthesizes phosphatidylglycerophosphate (PGP). Sixth, phosphatidylglycerophosphatase and protein-tyrosine phosphatase dephosphorylates PGP to form phosphatidylglycerol (PG). Last, cardiolipin synthase catalyzes the synthesis of cardiolipin by transferring a phosphatidyl group from a second CDP-diacylglycerol to PG. It requires a divalent metal cation cofactor.

Reactions among these elements
1. Dihydroxyacetone phosphate + NADH => Glycerol 3-phosphate + NAD; enzyme: Glycerol-3-phosphate dehydrogenase [NAD(+)], cytoplasmic (GPD1)
2. Eicosadienoyl-CoA + Glycerol 3-phosphate => Coenzyme A + LysoPA(20:2(11Z,14Z)/0:0); enzyme: Glycerol-3-phosphate acyltransferase (GPAM)

Proteins
Glycerol-3-phosphate dehydrogenase [NAD(+)], cytoplasmic (GPD1, P21695); 1-Acyl-sn-glycerol-3-phosphate acyltransferase epsilon (AGPAT5, Q9NUQ2); Phosphatidate cytidylyltransferase 2 (CDS2, O95674); CDP-diacylglycerol--glycerol-3-phosphate 3-phosphatidyltransferase, mitochondrial (PGS1, Q32NB8); Phosphatidylglycerophosphatase and protein-tyrosine phosphatase 1 (PTPMT1, Q8WUK0); Cardiolipin synthase (CRLS1, Q9UJA2); Glycerol-3-phosphate acyltransferase

Genes in the diagram
GPAM

Metabolites
Coenzyme A; Cytidine monophosphate; Cytidine triphosphate; Dihydroxyacetone phosphate; Eicosadienoyl-CoA; Glycerol 3-phosphate; Hydrogen Ion; LysoPA(20:2(11Z,14Z)/0:0); NAD; NADH; PA(20:2(11Z,14Z)/16:1(9Z)); Palmitoleyl-CoA; PG(16:0/16:0); Phosphate; Pyrophosphate; Water

References
PMID 16678169, PMID 21173190, PMID 22409430, PMID 18238778, PMID 16460752, PMID 24549054, PMID 7772607, PMID 14702039, PMID 17974005